Swainston2016 - Reconstruction of human metabolic network (Recon 2.2) (WalhoutLab/eFPA): Exchange and demand reactions
Organism: an organism or community that the file does not name
5 reactions.

Boundary reactions, extracellular space, both ways: fumarate(2-); 5'-xanthylate(2-); dCMP(2-); hexanoate.

Boundary reactions, cytoplasm, enters the system: other component of biomass.